Pathway: Fatty acid metabolism - Candidatus Andeanibacterium colombiense
KEGG pathway acob01212
Organism: Candidatus Andeanibacterium colombiense (Prokaryotes > Bacteria > Alphaproteobacteria > Andeanibacterium)
Derived from the reference map by orthology, which does not show that the pathway is active here.
Class: Pathway map

## Fatty acid biosynthesis, elongation (module M00083, complete in this genome)
1) Acetyl-[acyl-carrier protein] + Malonyl-[acyl-carrier protein] => Acetoacetyl-[acp]. Acetyl-[acyl-carrier protein] + Malonyl-[acyl-carrier protein] <=> Acetoacetyl-[acp] + CO2 + Acyl-carrier protein (R04355, EC 2.3.1.179). Catalysed by 3-oxoacyl-[acyl-carrier-protein] synthase II: fabF (P0Y56_00400).
2) Acetoacetyl-[acp] => (3R)-3-Hydroxybutanoyl-[acyl-carrier protein]. (3R)-3-Hydroxybutanoyl-[acyl-carrier protein] + NADP+ <=> Acetoacetyl-[acp] + NADPH + H+ (R04533, EC 1.1.1.100). Catalysed by 3-oxoacyl-[acyl-carrier protein] reductase: P0Y56_02720, fabG (P0Y56_02960), P0Y56_04230, P0Y56_14845.
3) (3R)-3-Hydroxybutanoyl-[acyl-carrier protein] => But-2-enoyl-[acyl-carrier protein]. (3R)-3-Hydroxybutanoyl-[acyl-carrier protein] <=> But-2-enoyl-[acyl-carrier protein] + H2O (R04428, EC 4.2.1.59). Catalysed by 3-hydroxyacyl-[acyl-carrier-protein] dehydratase: fabZ (P0Y56_00200).
4) But-2-enoyl-[acyl-carrier protein] => Butyryl-[acp]. Butyryl-[acp] + NAD+ <=> But-2-enoyl-[acyl-carrier protein] + NADH + H+ (R04429, EC 1.3.1.9). Catalysed by enoyl-[acyl-carrier protein] reductase I: fabI (P0Y56_10915); enoyl-[acyl-carrier protein] reductase II: P0Y56_11940. Alternatively: Butyryl-[acp] + NADP+ <=> But-2-enoyl-[acyl-carrier protein] + NADPH + H+ (R04430, EC 1.3.1.10). Catalysed by enoyl-[acyl-carrier protein] reductase I: fabI.
5) Butyryl-[acp] + Malonyl-[acyl-carrier protein] => 3-Oxohexanoyl-[acp]. Butyryl-[acp] + Malonyl-[acyl-carrier protein] <=> 3-Oxohexanoyl-[acp] + CO2 + Acyl-carrier protein (R04952, EC 2.3.1.179). Catalysed by 3-oxoacyl-[acyl-carrier-protein] synthase II: fabF.
6) 3-Oxohexanoyl-[acp] => (3R)-3-Hydroxyhexanoyl-[acyl-carrier protein]. (3R)-3-Hydroxyhexanoyl-[acyl-carrier protein] + NADP+ <=> 3-Oxohexanoyl-[acp] + NADPH + H+ (R04953, EC 1.1.1.100). Catalysed by 3-oxoacyl-[acyl-carrier protein] reductase: P0Y56_02720, fabG, P0Y56_04230, P0Y56_14845.
7) (3R)-3-Hydroxyhexanoyl-[acyl-carrier protein] => trans-Hex-2-enoyl-[acp]. (3R)-3-Hydroxyhexanoyl-[acyl-carrier protein] <=> trans-Hex-2-enoyl-[acp] + H2O (R04954, EC 4.2.1.59). Catalysed by 3-hydroxyacyl-[acyl-carrier-protein] dehydratase: fabZ.
8) trans-Hex-2-enoyl-[acp] => Hexanoyl-[acp]. Hexanoyl-[acp] + NAD+ <=> trans-Hex-2-enoyl-[acp] + NADH + H+ (R04955, EC 1.3.1.9). Catalysed by enoyl-[acyl-carrier protein] reductase I: fabI; enoyl-[acyl-carrier protein] reductase II: P0Y56_11940. Alternatively: Hexanoyl-[acp] + NADP+ <=> trans-Hex-2-enoyl-[acp] + NADPH + H+ (R04956, EC 1.3.1.10). Catalysed by enoyl-[acyl-carrier protein] reductase I: fabI.
9) Hexanoyl-[acp] + Malonyl-[acyl-carrier protein] => 3-Oxooctanoyl-[acp]. Hexanoyl-[acp] + Malonyl-[acyl-carrier protein] <=> 3-Oxooctanoyl-[acp] + CO2 + Acyl-carrier protein (R04957, EC 2.3.1.179). Catalysed by 3-oxoacyl-[acyl-carrier-protein] synthase II: fabF.
10) 3-Oxooctanoyl-[acp] => (3R)-3-Hydroxyoctanoyl-[acyl-carrier protein]. (3R)-3-Hydroxyoctanoyl-[acyl-carrier protein] + NADP+ <=> 3-Oxooctanoyl-[acp] + NADPH + H+ (R04536, EC 1.1.1.100). Catalysed by 3-oxoacyl-[acyl-carrier protein] reductase: P0Y56_02720, fabG, P0Y56_04230, P0Y56_14845.
11) (3R)-3-Hydroxyoctanoyl-[acyl-carrier protein] => trans-Oct-2-enoyl-[acp]. (3R)-3-Hydroxyoctanoyl-[acyl-carrier protein] <=> trans-Oct-2-enoyl-[acp] + H2O (R04537, EC 4.2.1.59). Catalysed by 3-hydroxyacyl-[acyl-carrier-protein] dehydratase: fabZ.
12) trans-Oct-2-enoyl-[acp] => Octanoyl-[acp]. Octanoyl-[acp] + NAD+ <=> trans-Oct-2-enoyl-[acp] + NADH + H+ (R04958, EC 1.3.1.9). Catalysed by enoyl-[acyl-carrier protein] reductase I: fabI; enoyl-[acyl-carrier protein] reductase II: P0Y56_11940. Alternatively: Octanoyl-[acp] + NADP+ <=> trans-Oct-2-enoyl-[acp] + NADPH + H+ (R04959, EC 1.3.1.10). Catalysed by enoyl-[acyl-carrier protein] reductase I: fabI.
13) Octanoyl-[acp] + Malonyl-[acyl-carrier protein] => 3-Oxodecanoyl-[acp]. Octanoyl-[acp] + Malonyl-[acyl-carrier protein] <=> 3-Oxodecanoyl-[acp] + CO2 + Acyl-carrier protein (R04960, EC 2.3.1.179). Catalysed by 3-oxoacyl-[acyl-carrier-protein] synthase II: fabF.
14) 3-Oxodecanoyl-[acp] => (3R)-3-Hydroxydecanoyl-[acyl-carrier protein]. (3R)-3-Hydroxydecanoyl-[acyl-carrier protein] + NADP+ <=> 3-Oxodecanoyl-[acp] + NADPH (R04534, EC 1.1.1.100). Catalysed by 3-oxoacyl-[acyl-carrier protein] reductase: P0Y56_02720, fabG, P0Y56_04230, P0Y56_14845.
15) (3R)-3-Hydroxydecanoyl-[acyl-carrier protein] => trans-Dec-2-enoyl-[acp]. (3R)-3-Hydroxydecanoyl-[acyl-carrier protein] <=> trans-Dec-2-enoyl-[acp] + H2O (R04535, EC 4.2.1.59). Catalysed by 3-hydroxyacyl-[acyl-carrier-protein] dehydratase: fabZ.
16) trans-Dec-2-enoyl-[acp] => Decanoyl-[acp]. Decanoyl-[acp] + NAD+ <=> trans-Dec-2-enoyl-[acp] + NADH + H+ (R04961, EC 1.3.1.9). Catalysed by enoyl-[acyl-carrier protein] reductase I: fabI; enoyl-[acyl-carrier protein] reductase II: P0Y56_11940. Alternatively: Decanoyl-[acp] + NADP+ <=> trans-Dec-2-enoyl-[acp] + NADPH + H+ (R04962, EC 1.3.1.10). Catalysed by enoyl-[acyl-carrier protein] reductase I: fabI.
17) Decanoyl-[acp] + Malonyl-[acyl-carrier protein] => 3-Oxododecanoyl-[acp]. Decanoyl-[acp] + Malonyl-[acyl-carrier protein] <=> 3-Oxododecanoyl-[acp] + CO2 + Acyl-carrier protein (R04963, EC 2.3.1.179). Catalysed by 3-oxoacyl-[acyl-carrier-protein] synthase II: fabF.
18) 3-Oxododecanoyl-[acp] => (3R)-3-Hydroxydodecanoyl-[acyl-carrier protein]. (3R)-3-Hydroxydodecanoyl-[acyl-carrier protein] + NADP+ <=> 3-Oxododecanoyl-[acp] + NADPH + H+ (R04964, EC 1.1.1.100). Catalysed by 3-oxoacyl-[acyl-carrier protein] reductase: P0Y56_02720, fabG, P0Y56_04230, P0Y56_14845.
19) (3R)-3-Hydroxydodecanoyl-[acyl-carrier protein] => trans-Dodec-2-enoyl-[acp]. (3R)-3-Hydroxydodecanoyl-[acyl-carrier protein] <=> trans-Dodec-2-enoyl-[acp] + H2O (R04965, EC 4.2.1.59). Catalysed by 3-hydroxyacyl-[acyl-carrier-protein] dehydratase: fabZ.
20) trans-Dodec-2-enoyl-[acp] => Dodecanoyl-[acyl-carrier protein]. Dodecanoyl-[acyl-carrier protein] + NAD+ <=> trans-Dodec-2-enoyl-[acp] + NADH + H+ (R04724, EC 1.3.1.9). Catalysed by enoyl-[acyl-carrier protein] reductase I: fabI; enoyl-[acyl-carrier protein] reductase II: P0Y56_11940. Alternatively: Dodecanoyl-[acyl-carrier protein] + NADP+ <=> trans-Dodec-2-enoyl-[acp] + NADPH + H+ (R04725, EC 1.3.1.10). Catalysed by enoyl-[acyl-carrier protein] reductase I: fabI.
21) Dodecanoyl-[acyl-carrier protein] + Malonyl-[acyl-carrier protein] => 3-Oxotetradecanoyl-[acp]. Dodecanoyl-[acyl-carrier protein] + Malonyl-[acyl-carrier protein] <=> 3-Oxotetradecanoyl-[acp] + CO2 + Acyl-carrier protein (R04726, EC 2.3.1.179). Catalysed by 3-oxoacyl-[acyl-carrier-protein] synthase II: fabF.
22) 3-Oxotetradecanoyl-[acp] => (3R)-3-Hydroxytetradecanoyl-[acyl-carrier protein]. (3R)-3-Hydroxytetradecanoyl-[acyl-carrier protein] + NADP+ <=> 3-Oxotetradecanoyl-[acp] + NADPH + H+ (R04566, EC 1.1.1.100). Catalysed by 3-oxoacyl-[acyl-carrier protein] reductase: P0Y56_02720, fabG, P0Y56_04230, P0Y56_14845.
23) (3R)-3-Hydroxytetradecanoyl-[acyl-carrier protein] => trans-Tetradec-2-enoyl-[acp]. (3R)-3-Hydroxytetradecanoyl-[acyl-carrier protein] <=> trans-Tetradec-2-enoyl-[acp] + H2O (R04568, EC 4.2.1.59). Catalysed by 3-hydroxyacyl-[acyl-carrier-protein] dehydratase: fabZ.
24) trans-Tetradec-2-enoyl-[acp] => Tetradecanoyl-[acp]. Tetradecanoyl-[acp] + NAD+ <=> trans-Tetradec-2-enoyl-[acp] + NADH + H+ (R04966, EC 1.3.1.9). Catalysed by enoyl-[acyl-carrier protein] reductase I: fabI; enoyl-[acyl-carrier protein] reductase II: P0Y56_11940. Alternatively: Tetradecanoyl-[acp] + NADP+ <=> trans-Tetradec-2-enoyl-[acp] + NADPH + H+ (R04967, EC 1.3.1.10). Catalysed by enoyl-[acyl-carrier protein] reductase I: fabI.
25) Tetradecanoyl-[acp] + Malonyl-[acyl-carrier protein] => 3-Oxohexadecanoyl-[acp]. Tetradecanoyl-[acp] + Malonyl-[acyl-carrier protein] <=> 3-Oxohexadecanoyl-[acp] + CO2 + Acyl-carrier protein (R04968, EC 2.3.1.179). Catalysed by 3-oxoacyl-[acyl-carrier-protein] synthase II: fabF.
26) 3-Oxohexadecanoyl-[acp] => (3R)-3-Hydroxypalmitoyl-[acyl-carrier protein]. (3R)-3-Hydroxypalmitoyl-[acyl-carrier protein] + NADP+ <=> 3-Oxohexadecanoyl-[acp] + NADPH + H+ (R04543, EC 1.1.1.100). Catalysed by 3-oxoacyl-[acyl-carrier protein] reductase: P0Y56_02720, fabG, P0Y56_04230, P0Y56_14845.
27) (3R)-3-Hydroxypalmitoyl-[acyl-carrier protein] => trans-Hexadec-2-enoyl-[acp]. (3R)-3-Hydroxypalmitoyl-[acyl-carrier protein] <=> trans-Hexadec-2-enoyl-[acp] + H2O (R04544, EC 4.2.1.59). Catalysed by 3-hydroxyacyl-[acyl-carrier-protein] dehydratase: fabZ.
28) trans-Hexadec-2-enoyl-[acp] => Hexadecanoyl-[acp]. Hexadecanoyl-[acp] + NAD+ <=> trans-Hexadec-2-enoyl-[acp] + NADH + H+ (R04969, EC 1.3.1.9). Catalysed by enoyl-[acyl-carrier protein] reductase I: fabI; enoyl-[acyl-carrier protein] reductase II: P0Y56_11940. Alternatively: Hexadecanoyl-[acp] + NADP+ <=> trans-Hexadec-2-enoyl-[acp] + NADPH + H+ (R04970, EC 1.3.1.10). Catalysed by enoyl-[acyl-carrier protein] reductase I: fabI.

## Fatty acid biosynthesis, initiation (module M00082, complete in this genome)
1) Acetyl-CoA => Malonyl-CoA. ATP + Acetyl-CoA + HCO3- <=> ADP + Orthophosphate + Malonyl-CoA (R00742, EC 6.4.1.2). Catalysed by acetyl-CoA carboxylase, biotin carboxylase subunit: accC (P0Y56_17140); acetyl-CoA carboxylase carboxyl transferase subunit alpha: P0Y56_00660; acetyl-CoA carboxylase carboxyl transferase subunit beta: accD (P0Y56_03245); acetyl-CoA carboxylase biotin carboxyl carrier protein: P0Y56_06850, accB (P0Y56_17145).
2) Malonyl-CoA => Malonyl-[acyl-carrier protein]. Malonyl-CoA + Acyl-carrier protein <=> CoA + Malonyl-[acyl-carrier protein] (R01626, EC 2.3.1.39). Catalysed by [acyl-carrier-protein] S-malonyltransferase: fabD (P0Y56_02970).
3) From the substrate of step 1: Acetyl-CoA => Acetyl-[acyl-carrier protein]. Reaction R01624. No gene is listed for this step.
4) Acetyl-[acyl-carrier protein] + Malonyl-[acyl-carrier protein] => Acetoacetyl-[acp]. Reaction R04355 (fabF), as in step 1 of module M00083.
  Alternative to steps 3-4: Acetyl-CoA + Malonyl-[acyl-carrier protein] => Acetoacetyl-[acp]. Acetyl-CoA + Malonyl-[acyl-carrier protein] <=> Acetoacetyl-[acp] + CoA + CO2 (R10707, EC 2.3.1.180). Catalysed by 3-oxoacyl-[acyl-carrier-protein] synthase III: P0Y56_04615.

## beta-Oxidation (module M00087, partly present)
1) Palmitoyl-CoA => trans-Hexadec-2-enoyl-CoA. Palmitoyl-CoA + FAD <=> trans-Hexadec-2-enoyl-CoA + FADH2 (R01279, EC 1.3.8.7). Catalysed by acyl-CoA dehydrogenase: P0Y56_14810.
2) trans-Hexadec-2-enoyl-CoA <=> (S)-3-Hydroxyhexadecanoyl-CoA. (S)-3-Hydroxyhexadecanoyl-CoA <=> trans-Hexadec-2-enoyl-CoA + H2O (R04738, EC 4.2.1.17). Catalysed by enoyl-CoA hydratase: P0Y56_06805.
3) (S)-3-Hydroxyhexadecanoyl-CoA <=> 3-Oxopalmitoyl-CoA. Reaction R04737. No gene is listed for this step.
4) 3-Oxopalmitoyl-CoA <=> Tetradecanoyl-CoA + Acetyl-CoA. Tetradecanoyl-CoA + Acetyl-CoA <=> CoA + 3-Oxopalmitoyl-CoA (R03991, EC 2.3.1.16). Catalysed by acetyl-CoA acyltransferase: P0Y56_09730.
5) Tetradecanoyl-CoA => trans-Tetradec-2-enoyl-CoA. Tetradecanoyl-CoA + FAD <=> trans-Tetradec-2-enoyl-CoA + FADH2 (R03990, EC 1.3.8.7). Catalysed by acyl-CoA dehydrogenase: P0Y56_14810.
6) trans-Tetradec-2-enoyl-CoA <=> (S)-3-Hydroxytetradecanoyl-CoA. (S)-3-Hydroxytetradecanoyl-CoA <=> trans-Tetradec-2-enoyl-CoA + H2O (R04740, EC 4.2.1.17). Catalysed by enoyl-CoA hydratase: P0Y56_06805.
7) (S)-3-Hydroxytetradecanoyl-CoA <=> 3-Oxotetradecanoyl-CoA. Reaction R04739. No gene is listed for this step.
8) 3-Oxotetradecanoyl-CoA <=> Lauroyl-CoA + Acetyl-CoA. Lauroyl-CoA + Acetyl-CoA <=> CoA + 3-Oxotetradecanoyl-CoA (R03858, EC 2.3.1.16). Catalysed by acetyl-CoA acyltransferase: P0Y56_09730.
9) Lauroyl-CoA => 2-trans-Dodecenoyl-CoA. Lauroyl-CoA + FAD <=> 2-trans-Dodecenoyl-CoA + FADH2 (R03857, EC 1.3.8.7). Catalysed by acyl-CoA dehydrogenase: P0Y56_14810.
10) 2-trans-Dodecenoyl-CoA <=> (S)-3-Hydroxydodecanoyl-CoA. (S)-3-Hydroxydodecanoyl-CoA <=> 2-trans-Dodecenoyl-CoA + H2O (R04170, EC 4.2.1.17). Catalysed by enoyl-CoA hydratase: P0Y56_06805.
11) (S)-3-Hydroxydodecanoyl-CoA <=> 3-Oxododecanoyl-CoA. Reaction R04741. No gene is listed for this step.
12) 3-Oxododecanoyl-CoA <=> Decanoyl-CoA + Acetyl-CoA. Decanoyl-CoA + Acetyl-CoA <=> CoA + 3-Oxododecanoyl-CoA (R04742, EC 2.3.1.16). Catalysed by acetyl-CoA acyltransferase: P0Y56_09730.
13) Decanoyl-CoA => trans-Dec-2-enoyl-CoA. Decanoyl-CoA + FAD <=> trans-Dec-2-enoyl-CoA + FADH2 (R04754, EC 1.3.8.7). Catalysed by acyl-CoA dehydrogenase: P0Y56_14810.
14) trans-Dec-2-enoyl-CoA <=> (S)-Hydroxydecanoyl-CoA. (S)-Hydroxydecanoyl-CoA <=> trans-Dec-2-enoyl-CoA + H2O (R04744, EC 4.2.1.17). Catalysed by enoyl-CoA hydratase: P0Y56_06805.
15) (S)-Hydroxydecanoyl-CoA <=> 3-Oxodecanoyl-CoA. Reaction R04743. No gene is listed for this step.
16) 3-Oxodecanoyl-CoA <=> Octanoyl-CoA + Acetyl-CoA. Octanoyl-CoA + Acetyl-CoA <=> CoA + 3-Oxodecanoyl-CoA (R03778, EC 2.3.1.16). Catalysed by acetyl-CoA acyltransferase: P0Y56_09730.
17) Octanoyl-CoA => trans-Oct-2-enoyl-CoA. Octanoyl-CoA + FAD <=> trans-Oct-2-enoyl-CoA + FADH2 (R03777, EC 1.3.8.7). Catalysed by acyl-CoA dehydrogenase: P0Y56_14810.
18) trans-Oct-2-enoyl-CoA <=> (S)-3-Hydroxyoctanoyl-CoA. (S)-3-Hydroxyoctanoyl-CoA <=> trans-Oct-2-enoyl-CoA + H2O (R04746, EC 4.2.1.17). Catalysed by enoyl-CoA hydratase: P0Y56_06805.
19) (S)-3-Hydroxyoctanoyl-CoA <=> 3-Oxooctanoyl-CoA. Reaction R04745. No gene is listed for this step.
20) 3-Oxooctanoyl-CoA <=> Hexanoyl-CoA + Acetyl-CoA. Hexanoyl-CoA + Acetyl-CoA <=> CoA + 3-Oxooctanoyl-CoA (R04747, EC 2.3.1.16). Catalysed by acetyl-CoA acyltransferase: P0Y56_09730.
21) Hexanoyl-CoA => trans-Hex-2-enoyl-CoA. Hexanoyl-CoA + FAD <=> trans-Hex-2-enoyl-CoA + FADH2 (R04751, EC 1.3.8.7). Catalysed by acyl-CoA dehydrogenase: P0Y56_14810.
22) trans-Hex-2-enoyl-CoA <=> (S)-Hydroxyhexanoyl-CoA. (S)-Hydroxyhexanoyl-CoA <=> trans-Hex-2-enoyl-CoA + H2O (R04749, EC 4.2.1.17). Catalysed by enoyl-CoA hydratase: P0Y56_06805.
23) (S)-Hydroxyhexanoyl-CoA <=> 3-Oxohexanoyl-CoA. Reaction R04748. No gene is listed for this step.
24) 3-Oxohexanoyl-CoA <=> Butanoyl-CoA + Acetyl-CoA. Acetyl-CoA + Butanoyl-CoA <=> CoA + 3-Oxohexanoyl-CoA (R01177, EC 2.3.1.16, 2.3.1.9). Catalysed by acetyl-CoA C-acetyltransferase: P0Y56_01130, P0Y56_09730.
25) Butanoyl-CoA <=> Crotonoyl-CoA. Butanoyl-CoA + FAD <=> FADH2 + Crotonoyl-CoA (R01175, EC 1.3.8.7). Catalysed by acyl-CoA dehydrogenase: P0Y56_14810.
26) Crotonoyl-CoA <=> (S)-3-Hydroxybutanoyl-CoA. (S)-3-Hydroxybutanoyl-CoA <=> Crotonoyl-CoA + H2O (R03026, EC 4.2.1.17). Catalysed by enoyl-CoA hydratase: P0Y56_06805.
27) (S)-3-Hydroxybutanoyl-CoA <=> Acetoacetyl-CoA. Reaction R01975. No gene is listed for this step.
28) Acetoacetyl-CoA <=> Acetyl-CoA. 2 Acetyl-CoA <=> CoA + Acetoacetyl-CoA (R00238, EC 2.3.1.16, 2.3.1.9). Catalysed by acetyl-CoA C-acetyltransferase: P0Y56_01130, P0Y56_09730.

## Further reactions
  Hexadecanoic acid => Palmitoyl-CoA. ATP + Hexadecanoic acid + CoA <=> AMP + Palmitoyl-CoA + Diphosphate (R01280, EC 6.2.1.3). Catalysed by long-chain-fatty-acid---CoA ligase: P0Y56_10455, P0Y56_10840.
  Hexadecanoyl-[acp] => 3-Oxostearoyl-[acp]. Hexadecanoyl-[acp] + Malonyl-[acyl-carrier protein] <=> 3-Oxostearoyl-[acp] + Acyl-carrier protein + CO2 (R07762, EC 2.3.1.179). Catalysed by 3-oxoacyl-[acyl-carrier-protein] synthase II: fabF.
  3-Oxostearoyl-[acp] => (3R)-3-Hydroxyoctadecanoyl-[acyl-carrier protein]. 3-Oxostearoyl-[acp] + NADPH + H+ <=> (3R)-3-Hydroxyoctadecanoyl-[acyl-carrier protein] + NADP+ (R07763, EC 1.1.1.100). Catalysed by 3-oxoacyl-[acyl-carrier protein] reductase: P0Y56_02720, fabG, P0Y56_04230, P0Y56_14845.
  (3R)-3-Hydroxyoctadecanoyl-[acyl-carrier protein] => (2E)-Octadecenoyl-[acp]. (3R)-3-Hydroxyoctadecanoyl-[acyl-carrier protein] <=> (2E)-Octadecenoyl-[acp] + H2O (R07764, EC 2.3.1.-, 4.2.1.-). Catalysed by 3-hydroxyacyl-[acyl-carrier-protein] dehydratase: fabZ.
  (2E)-Octadecenoyl-[acp] => Octadecanoyl-[acyl-carrier protein]. (2E)-Octadecenoyl-[acp] + NADH + H+ <=> Octadecanoyl-[acyl-carrier protein] + NAD+ (R07765, EC 1.3.1.9). Catalysed by enoyl-[acyl-carrier protein] reductase I: fabI; enoyl-[acyl-carrier protein] reductase II: P0Y56_11940.

## Modules complete in this genome
  beta-Oxidation, acyl-CoA synthesis (M00086)
  Fatty acid biosynthesis, initiation (M00082)
  Fatty acid biosynthesis, elongation (M00083)
